mCADRE_iMiceBrain (BaloniLab/iMiceBrain), a genome-scale metabolic model of Mus musculus: subsystems with one or two reactions

- FAD + Butanoyl Coenzyme A -> Crotonoyl Coenzyme A + FADH2 in the mitochondrion. Acyl-CoA dehydrogenase (butanoyl-CoA), mitochondrial (EC 1.3.3.6, 1.3.8.1, 1.3.8.7, 1.3.99.-, 1.3.99.3), encoded by Acadsb or Acads or Acadm or Acad11 or Acad8 or Acad9.
- NAD+ + (R)-3-Hydroxybutyrate <-> H+ + NADH + Acetoacetate in the mitochondrion. 3-Hydroxybutanoate:NAD+ oxidoreductase, mitochondria (EC 1.1.1.30), encoded by Bdh1.
Subsystem: Butanoate metabolism

- R Total 3 Coenzyme A -> Palmitoyl Coenzyme A (N-C16:0 Coenzyme A) in the mitochondrion. R group to palmitate conversion, no gene assigned.
Subsystem: R group synthesis

- H+ + NADH + 2 Aquacob(III)Alamin -> 2 H2O + NAD+ + 2 Cob(Ii)Alamin in the cytoplasm. NADH:cob(III)alamine oxidoreductase (EC 1.16.1.3), no gene assigned.
Subsystem: Vitamin B12 metabolism

- Oxygen + NADPH + Hexadecanoate (N-C16:0) -> H2O + NADP+ + Omega Hydroxy Hexadecanoate (N-C16:0) in the cytoplasm. Fatty Acid Omega-Hydroxylase, encoded by Cyp4a31 or Cyp4a32 or Cyp4a10 or Cyp4a30b.
Subsystem: Cytochrome metabolism

- H+ + L-Histidine -> CO2 + Histamine in the cytoplasm. Histidine decarboxylase (EC 4.1.1.22, 4.1.1.28), encoded by Ddc or Hdc.
- S-Adenosyl-L-Methionine + Histamine -> H+ + S-Adenosyl-L-Homocysteine + N(Tele)-Methylhistaminium in the cytoplasm. S-Adenosyl-L-methionine:histamine N-tele-methyltransferase (EC 2.1.1.8), encoded by Hnmt.
Subsystem: Histidine metabolism

- H2O + Pantetheine 4-Phosphate -> Orthophosphate + Pantetheine in the cytoplasm. Phosphatase (pan4p) (EC 3.1.3.-), no gene assigned.
- H2O + Pantetheine -> (R)-Pantothenate + Cysteamine in the cytoplasm. Hydrolase Class   RXN R02973 (EC 3.5.1.92), encoded by Vnn3 and Vnn1.
Subsystem: CoA catabolism

- H+ [cytoplasm] + Pyruvate [cytoplasm] <-> H+ [peroxisome] + Pyruvate [peroxisome]. Pyruvate peroxisomal transport via proton symport, encoded by Slc16a1 or Slc16a7.
Subsystem: D-alanine metabolism

- Adenine + 5-Phospho-Alpha-D-Ribose 1-Diphosphate -> AMP + Diphosphate in the cytoplasm. Adenine phosphoribosyltransferase (EC 2.4.2.7, 2.4.2.8), encoded by Aprt.
- Hypoxanthine + 5-Phospho-Alpha-D-Ribose 1-Diphosphate -> Diphosphate + Inosine-5'-Monophosphate in the cytoplasm. Hypoxanthine phosphoribosyltransferase (Hypoxanthine) (EC 2.4.2.8), encoded by Hprt1.
Subsystem: Nucleotide salvage pathway

- H2O + ATP -> H+ + AMP + Diphosphate in the mitochondrion. Nucleoside-Triphosphate Diphosphatase, encoded by Itpa.
Subsystem: Nucleotide metabolism

- H+ + NADH + Lipoate <-> NAD+ + Dihydrolipoamide in the cytoplasm. Dihydrolipoyl Dehydrogenase, encoded by Dld.
Subsystem: Lipoate metabolism